Ubiquinone and other terpenoid-quinone biosynthesis - Bordetella parapertussis Bpp5
KEGG pathway bpar00130
Organism: Bordetella parapertussis Bpp5 (Prokaryotes > Bacteria > Betaproteobacteria > Bordetella)
The steps and any description are KEGG's general ones. This genome's genes are matched to them by orthology.
Only part of this genome's gene assignments is listed here.
Class: Metabolism > Metabolism of cofactors and vitamins

[Ubiquinone biosynthesis, prokaryotes, chorismate (+ polyprenyl-PP) => ubiquinol (module M00117, complete in this genome)]
1. Chorismate <=> 4-Hydroxybenzoate. 4-Hydroxybenzoate + Pyruvate <=> Chorismate (R01302, EC 4.1.3.40). Catalysed by chorismate lyase: BN117_2382.
2. 4-Hydroxybenzoate + all-trans-Polyprenyl diphosphate => 4-Hydroxy-3-polyprenylbenzoate. all-trans-Polyprenyl diphosphate + 4-Hydroxybenzoate <=> 4-Hydroxy-3-polyprenylbenzoate + Diphosphate (R05000, EC 2.5.1.39). Catalysed by 4-hydroxybenzoate polyprenyltransferase: BN117_0099.
3. 4-Hydroxy-3-polyprenylbenzoate => 2-Polyprenylphenol. 2-Polyprenylphenol + CO2 <=> 4-Hydroxy-3-polyprenylbenzoate (R04985, EC 4.1.1.98). Catalysed by 4-hydroxy-3-polyprenylbenzoate decarboxylase: ubiD (BN117_3496); flavin prenyltransferase: BN117_0382.
4. 2-Polyprenylphenol => 2-Polyprenyl-6-hydroxyphenol. 2-Polyprenylphenol + NADPH + H+ + Oxygen <=> 2-Polyprenyl-6-hydroxyphenol + NADP+ + H2O (R08768, EC 1.14.13.240). Catalysed by 2-polyprenylphenol 6-hydroxylase: BN117_4221.
5. 2-Polyprenyl-6-hydroxyphenol => 2-Polyprenyl-6-methoxyphenol. 2-Polyprenyl-6-hydroxyphenol + S-Adenosyl-L-methionine <=> 2-Polyprenyl-6-methoxyphenol + S-Adenosyl-L-homocysteine (R08769, EC 2.1.1.222). Catalysed by 2-polyprenyl-6-hydroxyphenyl methylase / 3-demethylubiquinone-9 3-methyltransferase: ubiG (BN117_1650).
6. 2-Polyprenyl-6-methoxyphenol => 2-Methoxy-6-all-trans-polyprenyl-1,4-benzoquinol. 2-Polyprenyl-6-methoxyphenol + Oxygen <=> 2-Methoxy-6-all-trans-polyprenyl-1,4-benzoquinol + H2O (R12658, EC 1.14.13.-). Catalysed by 2-octaprenyl-6-methoxyphenol hydroxylase: BN117_1102.
7. 2-Methoxy-6-all-trans-polyprenyl-1,4-benzoquinol => 5-Methoxy-2-methyl-3-(all-trans-polyprenyl)benzene-1,4-diol. S-Adenosyl-L-methionine + 2-Methoxy-6-all-trans-polyprenyl-1,4-benzoquinol <=> S-Adenosyl-L-homocysteine + 5-Methoxy-2-methyl-3-(all-trans-polyprenyl)benzene-1,4-diol (R09737, EC 2.1.1.201). Catalysed by demethylmenaquinone methyltransferase / 2-methoxy-6-polyprenyl-1,4-benzoquinol methylase: ubiE (BN117_4069).
8. 5-Methoxy-2-methyl-3-(all-trans-polyprenyl)benzene-1,4-diol => 3-Demethylubiquinol. 5-Methoxy-2-methyl-3-(all-trans-polyprenyl)benzene-1,4-diol + Reduced acceptor + Oxygen <=> 3-Demethylubiquinol + Acceptor + H2O (R12067, EC 1.14.99.60). Catalysed by 3-demethoxyubiquinol 3-hydroxylase: BN117_0820.
9. 3-Demethylubiquinol => Ubiquinol. S-Adenosyl-L-methionine + 3-Demethylubiquinol <=> S-Adenosyl-L-homocysteine + Ubiquinol (R12657, EC 2.1.1.64). Catalysed by 2-polyprenyl-6-hydroxyphenyl methylase / 3-demethylubiquinone-9 3-methyltransferase: ubiG.

[Further reactions]
  Demethylmenaquinol => Menaquinol. Demethylmenaquinol + S-Adenosyl-L-methionine <=> Menaquinol + S-Adenosyl-L-homocysteine (R09736, EC 2.1.1.163). Catalysed by demethylmenaquinone methyltransferase / 2-methoxy-6-polyprenyl-1,4-benzoquinol methylase: ubiE.
  Links 2-Polyprenyl-3-methyl-6-methoxy-1,4-benzoquinone and 2-Polyprenyl-3-methyl-5-hydroxy-6-methoxy-1,4-benzoquinone. 2-Polyprenyl-3-methyl-6-methoxy-1,4-benzoquinone + Reduced acceptor + Oxygen <=> 2-Polyprenyl-3-methyl-5-hydroxy-6-methoxy-1,4-benzoquinone + Acceptor + H2O (R08775, EC 1.14.13.-). Catalysed by 3-demethoxyubiquinol 3-hydroxylase: BN117_0820.
  3-(4-Hydroxyphenyl)pyruvate => Homogentisate. 3-(4-Hydroxyphenyl)pyruvate + Oxygen <=> Homogentisate + CO2 (R02521, EC 1.13.11.27). Catalysed by 4-hydroxyphenylpyruvate dioxygenase: bllY (BN117_0917).
  4-Hydroxybenzoyl-CoA => 4-Hydroxybenzoate. 4-Hydroxybenzoyl-CoA + H2O <=> 4-Hydroxybenzoate + CoA (R01301, EC 3.1.2.23). Catalysed by 4-hydroxybenzoyl-CoA thioesterase: BN117_4013.
  2-Polyprenyl-6-methoxyphenol + Oxygen <=> 2-Polyprenyl-6-methoxy-1,4-benzoquinone + H2O (R08773, EC 1.14.13.-). Catalysed by 2-octaprenyl-6-methoxyphenol hydroxylase: BN117_1102.
  2-Polyprenyl-6-methoxy-1,4-benzoquinone + S-Adenosyl-L-methionine <=> 2-Polyprenyl-3-methyl-6-methoxy-1,4-benzoquinone + S-Adenosyl-L-homocysteine (R08774). Catalysed by demethylmenaquinone methyltransferase / 2-methoxy-6-polyprenyl-1,4-benzoquinol methylase: ubiE.

[Modules complete in this genome]
  Ubiquinone biosynthesis, prokaryotes, chorismate (+ polyprenyl-PP) => ubiquinol (M00117)
